One subsystem of Limosilactobacillus_ingluviei_MAG_01_testmultiplegenomes (TheMEMOLab/SalmonMicrobialGenomeAtlas_SMGA), a genome-scale metabolic model of Limosilactobacillus ingluviei: 3 reactions.
The model file names no subsystems; reactions are grouped by the subsystem or pathway that their identifiers have in BiGG, VMH, KEGG or MetaCyc, so a group may be only a fragment of its pathway.

- ATP + D-Fructose 6-phosphate => H+ + ADP + D-Fructose 1,6-bisphosphate in the cytosol. ATP D fructose 6 phosphate 1 phosphotransferase (EC 2.7.1.11), encoded by unknown gene.
- D-Fructose 1,6-bisphosphate => Dihydroxyacetone phosphate + Glyceraldehyde 3-phosphate in the cytosol. D fructose 1 6 bisphosphate D glyceraldehyde 3 phosphate lyase glycerone phosphate forming (EC 4.1.2.13), encoded by unknown gene.
- Reduced glutathione + Formaldehyde <=> Hydroxymethylglutathione in the cytosol. S hydroxymethylglutathione synthase (EC 4.4.1.22), encoded by unknown gene.

Subsystem: Methane metabolism